One subsystem of P1_A12 (Mvgnu/glyclact), a genome-scale metabolic model of an organism or community that the file does not name: 5 reactions and 2 genes.
The model file names no subsystems; reactions are grouped by the subsystem or pathway that their identifiers have in BiGG, VMH, KEGG or MetaCyc, so a group may be only a fragment of its pathway.

reaction | equation | compartment | EC | gene rule | PMID
Imidazolonepropionase | 4-Imidazolone-5-propanoate + H2O => N-Formimidoyl-L-glutamate | cytosol | 3.5.2.7 | NNCKHBMJ_02530 | -
L methionine R oxide reductase  trdrd | L methionine R oxide + Reduced thioredoxin => H2O + L-Methionine + Oxidized thioredoxin | cytosol | - | - | -
L methionine S oxide reductase  trdrd | L Methionine S oxide + Reduced thioredoxin => H2O + L-Methionine + Oxidized thioredoxin | cytosol | 1.8.4.13, 1.8.4.14 | - | -
Sulfinoalanine decarboxylase | L-Cysteate + H+ => CO2 + Taurine | cytosol | 4.1.1.15, 4.1.1.29 | - | -
Tryptophanase  L cysteine | L-Cysteine + H2O => Hydrogen sulfide + Ammonium + Pyruvate | cytosol | 4.4.1.1, 4.4.1.28, 4.4.1.8 | NNCKHBMJ_00152 | -

Genes: NNCKHBMJ_02530, NNCKHBMJ_00152

Subsystem: Amino acids and related molecules